E3R01 (sirno/niche_expansion_data): Energy Metabolism
Organism: an organism or community that the file does not name
7 reactions and 9 genes.
The model file names no subsystems; reactions are grouped by the subsystem or pathway that their identifiers have in BiGG, VMH, KEGG or MetaCyc, so a group may be only a fragment of its pathway.

- 4 H+ [cytosol] + 0.5 O2 [cytosol] + 2 Ferrocytochrome C [cytosol] -> H2O [cytosol] + 2 H+ [periplasm] + 2 Ferricytochrome c [cytosol]. Cytochrome-c oxidase (2 protons translocated) periplasm (EC 1.9.3.1), encoded by SEED_fig_6666666_289140_peg_78 and SEED_fig_6666666_289140_peg_79.
- H+ [cytosol] + Menaquinol 8 [cytosol] + 2 Ferricytochrome c [cytosol] -> Menaquinone 8 [cytosol] + 3 H+ [periplasm] + 2 Ferrocytochrome C [cytosol]. Menaquinone cytochrome oxidoreductase (periplasmic) 3 proton translocated / 2e-, encoded by SEED_fig_6666666_289140_peg_84 and SEED_fig_6666666_289140_peg_85.
- FADH2 + Menaquinone 8 -> FAD + Menaquinol 8 in the cytosol. Menaquinone:FAD oxidoreductase, encoded by SEED_fig_6666666_289140_peg_1677 or SEED_fig_6666666_289140_peg_809 or (SEED_fig_6666666_289140_peg_1677 and SEED_fig_6666666_289140_peg_809) or (SEED_fig_6666666_289140_peg_1677 and SEED_fig_6666666_289140_peg_810).
- H+ [cytosol] + Ferricytochrome c [cytosol] + Periplasmic cytochromes c type - reduced [periplasm] -> H+ [periplasm] + Ferrocytochrome C [cytosol] + Periplasmic cytochromes c type oxidized [periplasm]. Periplasmic Cytochromes Intracellular cytochrome electron transfer (proton coupled, 1 H+ in), encoded by SEED_fig_6666666_289140_peg_606.
- 3 H+ + NADH + Ferredoxin (reduced form 4:2) -> 2 H2 + NAD+ + Ferredoxin (oxidized form 4:2) in the cytosol. Ferredoxin NADH linked hydrogenase, encoded by SEED_fig_6666666_289140_peg_984.
- 2 H2 + NADP+ + Ferredoxin (oxidized form 4:2) <-> 3 H+ + NADPH + Ferredoxin (reduced form 4:2) in the cytosol. Ferredoxin NADPH linked hydrogenase, encoded by SEED_fig_6666666_289140_peg_984.
- FADH2 + 2 NAD+ + Ferredoxin (reduced form 4:2) <-> FAD + 2 NADH + Ferredoxin (oxidized form 4:2) in the cytosol. NAD:FAD oxidoreductase, encoded by SEED_fig_6666666_289140_peg_809 or SEED_fig_6666666_289140_peg_810.

Genes: SEED_fig_6666666_289140_peg_78, SEED_fig_6666666_289140_peg_79, SEED_fig_6666666_289140_peg_84, SEED_fig_6666666_289140_peg_85, SEED_fig_6666666_289140_peg_1677, SEED_fig_6666666_289140_peg_809, SEED_fig_6666666_289140_peg_810, SEED_fig_6666666_289140_peg_984, SEED_fig_6666666_289140_peg_606